Pentose and glucuronate interconversions in Enterococcus faecium 1231501
Subsystem of AGORA2 Enterococcus faecium 1231501, a genome-scale metabolic model of Enterococcus faecium 1231501, version 2.01. It holds 26 reactions and 37 genes.

1. arabinose-5-phosphate isomerase (A5PISO), EC 5.3.1.13
   D-ribulose 5-phosphate(2-) <-> D-Arabinose 5-phosphate  (cytosol)
   Genes: EFRG_RS16130

2. D-Arabinonate hydro-lyase (ABNTHL)
   D-Arabinonate <-> 2-Dehydro-3-deoxy-D-xylonate + H2O  (cytosol)
   Genes: WP_002299871.1

3. L-arabinitol:NADP oxidoreductase (ABTOXy), EC 1.1.1.21
   L-arabinitol + NADP+ <-> L-arabinose + H+ + NADPH  (cytosol)
   Genes: EFRG_RS11795

4. L-arabinose isomerase (ARAI), EC 5.3.1.4
   L-arabinose <-> L-Ribulose  (cytosol)
   Genes: (EFRG_RS14505 or araA) or (EFRG_RS14580 or EFRG_RS16515 or WP_002287262.1)

5. altronate hydrolase (ALTRH), EC 4.2.1.7
   D-Altronate -> 2-Dehydro-3-deoxy-D-gluconate + H2O  (cytosol)
   Genes: WP_002307979.1

6. 2-dehydro-3-deoxygluconokinase (DDGLK), EC 2.7.1.178, 2.7.1.45
   2-Dehydro-3-deoxy-D-gluconate + ATP -> 2-Dehydro-3-deoxy-D-gluconate 6-phosphate + ADP + H+  (cytosol)
   Genes: EFRG_RS16125 or EFRG_RS11835

7. 2-deoxy-D-gluconate 3-dehydrogenase (DGC3D2)
   2-Dehydro-3-deoxy-D-gluconate + NAD+ <-> 2,5-Diketo-3-deoxy-D-gluconate + H+ + NADH  (cytosol)
   Genes: EFRG_RS16135

8. 2-deoxy-D-gluconate 3-dehydrogenase (DOGDH)
   2-Deoxy-D-gluconate + NAD+ <-> 3-Dehydro-2-deoxy-D-gluconate + H+ + NADH  (cytosol)
   Genes: EFRG_RS16135

9. GDP-L-galactose phosphorylase (GDPGALP)
   phosphate + GDP-L-galactose <-> D-galactopyranose 1-phosphate + GDP + H+  (cytosol)
   Genes: WP_002306929.1

10. D-Gluconate:NAD+ 5-oxidoreductase (GLCNOR)
   D-gluconate + NAD+ <-> 5-Dehydro-D-gluconate + H+ + NADH  (cytosol)
   Genes: WP_002294167.1

11. D-Galactono-1,4-lactone hydroxyacylhydrolase (GLHAH)
   gamma-D-Galactonolactone + H2O <-> D-Galactonate + H+  (cytosol)
   Genes: pth

12. ATP:D-galacturonate 1-phosphotransferase (GLRNTPT)
   ATP + D-Galacturonate <-> ADP + D-Galacturonate 1-phosphate  (cytosol)
   Genes: udk

13. glucuronate isomerase (D-glucuronate) (GUI1), EC 5.3.1.12
   D-glucuronate <-> D-Fructuronate  (cytosol)
   Genes: EFRG_RS19010 or WP_002307977.1

14. Mannonate oxidoreductase (MANAO), EC 1.1.1.57
   D-Mannonate + NAD+ <-> D-Fructuronate + H+ + NADH  (cytosol)
   Genes: EFRG_RS10065

15. glucuronate isomerase (D-galacturonate) (GUI2), EC 5.3.1.12
   D-Galacturonate <-> D-Tagaturonate  (cytosol)
   Genes: WP_002307977.1 or EFRG_RS19010

16. tagaturonate reductase (TAGURr), EC 1.1.1.58
   D-Altronate + NAD+ <-> H+ + NADH + D-Tagaturonate  (cytosol)
   Genes: EFRG_RS19020

17. lacaldehyde reductase (R-propane-1,2-diol forming) (LCARR), EC 1.1.1.77
   H+ + (R)-lactaldehyde + NADH <-> (R)-propane-1,2-diol + NAD+  (cytosol)
   Genes: EFRG_RS16110 or WP_002307419.1

18. D-mannonate hydrolyase (MNNH), EC 4.2.1.8
   D-Mannonate -> 2-Dehydro-3-deoxy-D-gluconate + H2O  (cytosol)
   Genes: EFRG_RS10070 or WP_002306671.1

19. L-ribulose-5-phosphate 3-epimerase (RB5PE), EC 5.1.3.22, 5.-.-.-
   L-Ribulose 5-phosphate <-> L-Xylulose 5-phosphate  (cytosol)
   Genes: 565658.4.2268_38.peg

20. L-ribulose-phosphate 4-epimerase (RBP4E), EC 5.1.3.4
   L-Ribulose 5-phosphate <-> D-xylulose 5-phosphate(2-)  (cytosol)
   Genes: EFRG_RS16390 or E6A31_RS10670 or EFRG_RS12160 or EFRG_RS14500

21. Rhamnulokinase (RMK2), EC 2.7.1.5
   ATP + L-xylulose <-> ADP + H+ + L-Xylulose 1-phosphate  (cytosol)
   Genes: WP_002307414.1 or EFRG_RS16090

22. Rhamnulose-1-phosphate aldolase (xylulose-1-phosphate) (RMPA2), EC 4.1.2.19
   L-Xylulose 1-phosphate -> Dihydroxyacetone phosphate + glycolaldehyde  (cytosol)
   Genes: EFRG_RS09080

23. UDP galactose:undecaprenyl-phosphate galactose phosphotransferase (UCPGPT)
   Undecaprenyl phosphate + UDP-D-galactose(2-) <-> alpha-D-Galactosyl-diphosphoundecaprenol + UMP  (cytosol)
   Genes: EFRG_RS13395 or EFRG_RS07880

24. UDP-glucose 4,6-hydro-lyase (UDP-4-dehydro-6-deoxy-D-glucose-forming) (UDPG46HL)
   UDPglucose <-> H2O + UDP-4-dehydro-6-deoxy-D-glucose  (cytosol)
   Genes: WP_002306671.1 or EFRG_RS10070

25. UDPglucoseNAD+ oxidoreductase (UDPGDr), EC 1.1.1.22
   H2O + 2 NAD+ + UDPglucose <-> 3 H+ + 2 NADH + UDP-D-glucuronate  (cytosol)
   Genes: EFRG_RS07905

26. xylose isomerase (XYLI1), EC 5.3.1.5
   aldehydo-D-xylose <-> D-xylulose  (cytosol)
   Genes: E6A31_RS08105 or EFRG_RS08785

Genes: EFRG_RS16130, WP_002299871.1, EFRG_RS11795, WP_002307979.1, EFRG_RS14505, araA, EFRG_RS14580, EFRG_RS16515, WP_002287262.1, EFRG_RS16125, EFRG_RS11835, EFRG_RS16135, WP_002306929.1, WP_002294167.1, pth, udk, EFRG_RS19010, WP_002307977.1, EFRG_RS16110, WP_002307419.1, EFRG_RS10065, EFRG_RS10070, WP_002306671.1, 565658.4.2268_38.peg, EFRG_RS16390, E6A31_RS10670, EFRG_RS12160, EFRG_RS14500, WP_002307414.1, EFRG_RS16090, EFRG_RS09080, EFRG_RS19020, EFRG_RS13395, EFRG_RS07880, EFRG_RS07905, E6A31_RS08105, EFRG_RS08785